Model Exported from COBRA Toolbox (emilpaulitz/PCM): MetaCyc:L-serine biosynthesis I
Organism: Arabidopsis thaliana
3 reactions and 9 genes.

- H2O, water + O-Phosphoserine => Orthophosphate + Serine in the chloroplast. O-phospho-L-serine phosphohydrolase (EC 3.1.3.3), encoded by LOC125212441. Rhea 21208, 21209; KEGG R00582; MetaNetX MNXR162386.
- NAD+ + 3-Phosphoglycerate <=> NADH + H+, proton + 3-Phosphohydroxypyruvate in the chloroplast. 3-Phospho-D-glycerate:NAD+ 2-oxidoreductase (EC 1.1.1.95), encoded by LOC125195707 or LOC125205265 or LOC125207613 or LOC125222424 or lcl_NC_062968.1_prot_XP_047980975.1_2398 or lcl_NC_062970.1_prot_XP_047949835.1_2454. Rhea 12641, 12642; KEGG R01513; MetaNetX MNXR102527.
- alpha-Ketoglutarate, 2-Oxoglutarate + O-Phosphoserine <=> Glutamate + 3-Phosphohydroxypyruvate in the chloroplast. 3-Phosphoserine:2-oxoglutarate aminotransferase (EC 2.6.1.52), encoded by LOC125205866 or lcl_NC_062965.1_prot_XP_047960989.1_1853. Rhea 14329, 14330; KEGG R04173; MetaNetX MNXR162393.

Genes: LOC125212441, LOC125195707, LOC125205265, LOC125207613, LOC125222424, lcl_NC_062968.1_prot_XP_047980975.1_2398, lcl_NC_062970.1_prot_XP_047949835.1_2454, LOC125205866, lcl_NC_062965.1_prot_XP_047960989.1_1853